# Cardiolipin Biosynthesis CL(i-12:0/14:0/17:0/19:0) (SMP0230965)

Organism: Homo sapiens
Category: Metabolite Pathway / Metabolic

## Reactions among these elements
1. Dihydroxyacetone phosphate + NADH => Glycerol 3-phosphate + NAD; catalyst: Glycerol-3-phosphate dehydrogenase [NAD(+)], cytoplasmic (GPD1)
2. Isododecanoyl-CoA + Glycerol 3-phosphate => Coenzyme A + LysoPA(i-12:0/0:0); catalyst: Glycerol-3-phosphate acyltransferase (GPAM)

## Proteins
Glycerol-3-phosphate dehydrogenase [NAD(+)], cytoplasmic (GPD1, P21695); 1-Acyl-sn-glycerol-3-phosphate acyltransferase epsilon (AGPAT5, Q9NUQ2); Phosphatidate cytidylyltransferase 2 (CDS2, O95674); CDP-diacylglycerol--glycerol-3-phosphate 3-phosphatidyltransferase, mitochondrial (PGS1, Q32NB8); Phosphatidylglycerophosphatase and protein-tyrosine phosphatase 1 (PTPMT1, Q8WUK0); Cardiolipin synthase (CRLS1, Q9UJA2); Glycerol-3-phosphate acyltransferase

## Genes in the diagram
GPAM

## Metabolites
Coenzyme A; Cytidine monophosphate; Cytidine triphosphate; Dihydroxyacetone phosphate; Glycerol 3-phosphate; Hydrogen Ion; Isododecanoyl-CoA; LysoPA(i-12:0/0:0); NAD; NADH; PG(16:0/16:0); Phosphate; Pyrophosphate; Tetradecanoyl-CoA ; Water

## Description
Cardiolipin (CL) is an important component of the inner mitochondrial membrane where it constitutes about 20% of the total lipid composition. It is essential for the optimal function of numerous enzymes that are involved in mitochondrial energy metabolism (Wikipedia). Cardiolipin biosynthesis occurs mainly in the mitochondria, but there also exists an alternative synthesis route for CDP-diacylglycerol that takes place in the endoplasmic reticulum. This second route may supplement this pathway. All membrane-localized enzymes are coloured dark green in the image. First, dihydroxyacetone phosphate (or glycerone phosphate) from glycolysis is used by the cytosolic enzyme glycerol-3-phosphate dehydrogenase [NAD(+)] to synthesize sn-glycerol 3-phosphate. Second, the mitochondrial outer membrane enzyme glycerol-3-phosphate acyltransferase esterifies an acyl-group to the sn-1 position of sn-glycerol 3-phosphate to form 1-acyl-sn-glycerol 3-phosphate (lysophosphatidic acid or LPA). Third, the enzyme 1-acyl-sn-glycerol-3-phosphate acyltransferase converts LPA into phosphatidic acid (PA or 1,2-diacyl-sn-glycerol 3-phosphate) by esterifying an acyl-group to the sn-2 position of the glycerol backbone. PA is then transferred to the inner mitochondrial membrane to continue cardiolipin synthesis. Fourth, magnesium-dependent phosphatidate cytidylyltransferase catalyzes the conversion of PA into CDP-diacylglycerol. Fifth, CDP-diacylglycerol--glycerol-3-phosphate 3-phosphatidyltransferase synthesizes phosphatidylglycerophosphate (PGP). Sixth, phosphatidylglycerophosphatase and protein-tyrosine phosphatase dephosphorylates PGP to form phosphatidylglycerol (PG). Last, cardiolipin synthase catalyzes the synthesis of cardiolipin by transferring a phosphatidyl group from a second CDP-diacylglycerol to PG. It requires a divalent metal cation cofactor.

## References
PMID 16678169, PMID 21173190, PMID 22409430, PMID 18238778, PMID 24549054, PMID 7772607, PMID 14702039, PMID 17974005